Cholesterol metabolism in Escherichia coli 5 2239
Subsystem of AGORA2 Escherichia coli 5 2239, a genome-scale metabolic model of Escherichia coli 5 2239, version 2.01. It holds 5 reactions and 6 genes.

- Dimethylallyl diphosphate + Isopentenyl diphosphate -> Geranyl diphosphate + Diphosphate in the cytosol. Dimethylallyltranstransferase (EC 2.5.1.1), encoded by (WP_001047341.1 or BD27_RS21635) and unknown genes and (BD27_RS04040 or WP_000347215.1).
- Geranyl diphosphate + Isopentenyl diphosphate -> Farnesyl diphosphate + Diphosphate in the cytosol. Geranyltranstransferase (EC 2.5.1.10), encoded by ((WP_001047341.1 or BD27_RS21635) and unknown genes and (BD27_RS04040 or WP_000347215.1)) or (BD27_RS04040 or WP_000347215.1).
- Farnesyl diphosphate + Isopentenyl diphosphate -> 2-trans,6-trans,10-trans-geranylgeranyl diphosphate(3-) + Diphosphate in the cytosol. Farnesyltranstransferase (EC 2.5.1.29), encoded by WP_001047341.1 or BD27_RS21635.
- Farnesyl diphosphate + Isopentenyl diphosphate -> Diphosphate + trans,trans,cis-Geranylgeranyl diphosphate in the cytosol. Farnesyltranstransferase (Trans, Trans, Cis-Geranylgeranyl Diphosphate-Generating) (EC 2.5.1.-), encoded by BD27_RS02225.
- proton + Nicotinamide adenine dinucleotide - reduced + O2 + squalene -> (S)-2,3-epoxysqualene + Water + Nicotinamide adenine dinucleotide in the cytosol. Squalene epoxidase (nad[c]), encoded by WP_000649829.1.